Biotin metabolism - Lysinibacillus sp. YS11
KEGG pathway lys00780
Organism: Lysinibacillus sp. YS11 (Prokaryotes > Bacteria > Bacilli > Lysinibacillus)
Projected from a reference pathway through KEGG orthologs, so not all of it need apply to this organism.
Class: Metabolism > Metabolism of cofactors and vitamins

[Pimeloyl-ACP biosynthesis, BioC-BioH pathway, malonyl-ACP => pimeloyl-ACP (module M00572, partly present)]
1) Malonyl-[acyl-carrier protein] => Malonyl-[acp] methyl ester. Reaction R09543. No gene is listed for this step.
2) Malonyl-[acp] methyl ester => 3-Ketoglutaryl-[acp] methyl ester. Malonyl-[acp] methyl ester + Malonyl-[acyl-carrier protein] <=> 3-Ketoglutaryl-[acp] methyl ester + CO2 + Acyl-carrier protein (R10115, EC 2.3.1.179). Catalysed by 3-oxoacyl-[acyl-carrier-protein] synthase II: fabF (LBYS11_03510), fabF (LBYS11_10915).
3) 3-Ketoglutaryl-[acp] methyl ester => 3-Hydroxyglutaryl-[acp] methyl ester. 3-Ketoglutaryl-[acp] methyl ester + NADPH + H+ <=> 3-Hydroxyglutaryl-[acp] methyl ester + NADP+ (R10116, EC 1.1.1.100). Catalysed by 3-oxoacyl-[acyl-carrier protein] reductase: LBYS11_11895, LBYS11_07920, LBYS11_12490, LBYS11_06460, LBYS11_04830, LBYS11_19915, LBYS11_08810, LBYS11_13360, LBYS11_05355, LBYS11_11655, LBYS11_10060, LBYS11_21890.
4) 3-Hydroxyglutaryl-[acp] methyl ester => Enoylglutaryl-[acp] methyl ester. 3-Hydroxyglutaryl-[acp] methyl ester <=> Enoylglutaryl-[acp] methyl ester + H2O (R10117, EC 4.2.1.59). Catalysed by 3-hydroxyacyl-[acyl-carrier-protein] dehydratase: fabZ (LBYS11_10715), fabZ (LBYS11_02950).
5) Enoylglutaryl-[acp] methyl ester => Glutaryl-[acp] methyl ester. Enoylglutaryl-[acp] methyl ester + NADPH + H+ <=> Glutaryl-[acp] methyl ester + NADP+ (R10118, EC 1.3.1.10). Catalysed by enoyl-[acyl-carrier protein] reductase I: LBYS11_06725.
6) Glutaryl-[acp] methyl ester => 3-Ketopimeloyl-[acp] methyl ester. Glutaryl-[acp] methyl ester + Malonyl-[acyl-carrier protein] <=> 3-Ketopimeloyl-[acp] methyl ester + CO2 + Acyl-carrier protein (R10119, EC 2.3.1.179). Catalysed by 3-oxoacyl-[acyl-carrier-protein] synthase II: fabF.
7) 3-Ketopimeloyl-[acp] methyl ester => 3-Hydroxypimeloyl-[acp] methyl ester. 3-Ketopimeloyl-[acp] methyl ester + NADPH + H+ <=> 3-Hydroxypimeloyl-[acp] methyl ester + NADP+ (R10120, EC 1.1.1.100). Catalysed by 3-oxoacyl-[acyl-carrier protein] reductase: LBYS11_11895, LBYS11_07920, LBYS11_12490, LBYS11_06460, LBYS11_04830, LBYS11_19915, LBYS11_08810, LBYS11_13360, LBYS11_05355, LBYS11_11655, LBYS11_10060, LBYS11_21890.
8) 3-Hydroxypimeloyl-[acp] methyl ester => Enoylpimeloyl-[acp] methyl ester. 3-Hydroxypimeloyl-[acp] methyl ester <=> Enoylpimeloyl-[acp] methyl ester + H2O (R10121, EC 4.2.1.59). Catalysed by 3-hydroxyacyl-[acyl-carrier-protein] dehydratase: fabZ.
9) Enoylpimeloyl-[acp] methyl ester => Pimeloyl-[acyl-carrier protein] methyl ester. Enoylpimeloyl-[acp] methyl ester + NADPH + H+ <=> Pimeloyl-[acyl-carrier protein] methyl ester + NADP+ (R10122, EC 1.3.1.10). Catalysed by enoyl-[acyl-carrier protein] reductase I: LBYS11_06725.
10) Pimeloyl-[acyl-carrier protein] methyl ester => Pimeloyl-[acyl-carrier protein]. Reaction R09725. No gene is listed for this step.

[Biotin biosynthesis, pimeloyl-ACP/CoA => biotin (module M00123, partly present)]
1) Pimeloyl-[acyl-carrier protein] => 8-Amino-7-oxononanoate. Reaction R10124. No gene is listed for this step.
2) New starting compound: Pimeloyl-CoA => 8-Amino-7-oxononanoate. Reaction R03210. No gene is listed for this step.
3) 8-Amino-7-oxononanoate => 7,8-Diaminononanoate. S-Adenosyl-L-methionine + 8-Amino-7-oxononanoate <=> S-Adenosyl-4-methylthio-2-oxobutanoate + 7,8-Diaminononanoate (R03231, EC 2.6.1.62). Catalysed by adenosylmethionine---8-amino-7-oxononanoate aminotransferase: bioA (LBYS11_13980).
4) 7,8-Diaminononanoate => Dethiobiotin. ATP + 7,8-Diaminononanoate + CO2 <=> ADP + Orthophosphate + Dethiobiotin (R03182, EC 6.3.3.3). Catalysed by dethiobiotin synthetase: bioD (LBYS11_13985).
5) Dethiobiotin => Biotin. Dethiobiotin + Sulfur donor + 2 S-Adenosyl-L-methionine + 2 e- + 2 H+ <=> Biotin + 2 L-Methionine + 2 5'-Deoxyadenosine (R01078, EC 2.8.1.6). Catalysed by biotin synthase: LBYS11_13970.

[Further reactions]
* 8-Amino-7-(carboxyamino)nonanoate => Dethiobiotin. 8-Amino-7-(carboxyamino)nonanoate + ATP <=> Dethiobiotin + ADP + Orthophosphate (R12934, EC 6.3.3.3). Catalysed by dethiobiotin synthetase: bioD.
* Biotin => Biotinyl-5'-AMP. ATP + Biotin <=> Diphosphate + Biotinyl-5'-AMP (R01074, EC 6.3.4.15). Catalysed by BirA family transcriptional regulator, biotin operon repressor / biotin---[acetyl-CoA-carboxylase] ligase: LBYS11_07000.
* Biotinyl-5'-AMP => Holo-[carboxylase]. Biotinyl-5'-AMP + Apo-[carboxylase] <=> AMP + Holo-[carboxylase] (R05145, EC 6.3.4.15). Catalysed by BirA family transcriptional regulator, biotin operon repressor / biotin---[acetyl-CoA-carboxylase] ligase: LBYS11_07000.
